Transport in Homo sapiens
Subsystem of BT_549_Zielinski_2017_core (PhysiCelldFBA/dfba_sbml_models), a genome-scale metabolic model of Homo sapiens. It holds 7 reactions and 16 genes.
The model file names no subsystems; reactions are grouped by the subsystem or pathway that their identifiers have in BiGG, VMH, KEGG or MetaCyc, so a group may be only a fragment of its pathway.

- D-Glucose [extracellular space] <=> D-Glucose [cytosol]. glucose transport (uniport), encoded by SLC2A7 or SLC2A8 or SLC2A9 or SLC2A9 or SLC2A10 or SLC2A11 or SLC2A12 or SLC2A2 or SLC2A1 or SLC2A3 or SLC2A4 or SLC2A6 or SLC2A14.
- Ornithine [extracellular space] <=> Ornithine [cytosol]. ornithine transport via diffusion (extracellular to cytosol), encoded by SLC7A1 or SLC7A2 or SLC7A3.
- Ammonium [cytosol] <=> Ammonium [mitochondrion]. r0838, encoded by HIBCH.
- L-Malate [extracellular space] <=> L-Malate [cytosol]. MAL Lte, no gene assigned.
- L-2-Amino-3-oxobutanoate [cytosol] <=> L-2-Amino-3-oxobutanoate [mitochondrion]. 2AOBUTtm, no gene assigned.
- potassium [cytosol] => potassium [extracellular space]. Kt, no gene assigned.
- R group 1 Coenzyme A homo sapiens [cytosol] <=> R group 1 Coenzyme A homo sapiens [endoplasmic reticulum]. R1coa_hs_ter, no gene assigned.

Genes: SLC2A7, SLC2A8, SLC2A9, SLC2A10, SLC2A11, SLC2A12, SLC2A2, SLC2A1, SLC2A3, SLC2A4, SLC2A6, SLC2A14, SLC7A1, SLC7A2, SLC7A3, HIBCH